Reactions with no subsystem in an organism or community that the file does not name
Subsystem of SRR9205580.asm1 (Gibbons-Lab/2021_microbiome_course_data), a genome-scale metabolic model of an organism or community that the file does not name. It holds 46 reactions and 27 genes.

1. Aryl alcohol dehydrogenase (AALDH)
   Nicotinamide adenine dinucleotide - reduced + Phenylacetaldehyde <-> Nicotinamide adenine dinucleotide + Phenylethyl alcohol  (cytosol)

2. Phosphoadenylyl selenate reductase  thioredoxin (ADSELR)
   3'-Phosphoadenylylselenate + Reduced thioredoxin -> 2 H+ + Adenosine 3',5'-bisphosphate + Selenite + Oxidized thioredoxin  (cytosol)
   Genes: k141_12_120

3. Phosphomethylpyrimidine synthase (AHMMPS2)
   5-amino-1-(5-phospho-D-ribosyl)imidazole + S-Adenosyl-L-methionine -> 4-Amino-2-methyl-5-phosphomethylpyrimidine + Carbon monoxide + 5'-Deoxyadenosine + Formate + H+ + L-Methionine  (cytosol)
   Genes: k141_46_307

4. 4-amino-5-hydroxymethyl-2-methylpyrimidine 5-phosphotransferase (ATP) (AHMMPDPT)
   4-Amino-2-methyl-5-phosphomethylpyrimidine + ATP -> 2-Methyl-4-amino-5-hydroxymethylpyrimidine diphosphate + ADP + H+  (cytosol)

5. Biomass reaction (Growth)
   0.000223 10-Formyltetrahydrofolate + 0.513689 L-Alanine + 0.000223 S-Adenosyl-L-methionine + 0.295792 L-Arginine + 0.241055 L-Asparagine + 0.241055 L-Aspartate + 54.1248 ATP + 0.005205 Calcium + 0.005205 Chloride + 0.000576 Coenzyme A + 0.0001 Co2+ + 0.133508 CTP + 0.000709 Copper + 0.09158 L-Cysteine + 0.026166 DATP + 0.027017 DCTP + 0.027017 DGTP + 0.026166 DTTP + 0.000223 Flavin adenine dinucleotide oxidized + 0.006715 Fe2+ + 0.007808 Iron (Fe3+) + 0.26316 L-Glutamine + 0.26316 L-Glutamate + 0.612638 Glycine + 0.215096 GTP + 48.6015 H2O + 0.094738 L-Histidine + 0.290529 L-Isoleucine + 0.195193 Potassium + 0.450531 L-Leucine + 0.343161 L-Lysine + 0.153686 L-Methionine + 0.008675 Magnesium + 0.000223 5,10-Methylenetetrahydrofolate + 0.000691 Manganese + 0.0001 Menaquinol 8 + 0.001831 Nicotinamide adenine dinucleotide + 0.000447 Nicotinamide adenine dinucleotide phosphate + 0.185265 L-Phenylalanine + 0.221055 L-Proline + 0.000223 Pyridoxal 5'-phosphate + 0.000223 Riboflavin C17H20N4O6 + 0.215792 L-Serine + 0.004338 Sulfate + 0.000223 5,6,7,8-Tetrahydrofolate + 0.000223 Thiamine diphosphate + 0.253687 L-Threonine + 0.056843 L-Tryptophan + 0.137896 L-Tyrosine + 0.1 Undecaprenyl-diphospho-N-acetylmuramoyl-(N-acetylglucosamine)-L-ala-D-glu-meso-2,6-diaminopimeloyl-D-ala-D-ala + 0.144104 UTP + 0.423162 L-Valine + 0.000341 Zinc -> 53.95 ADP + 53.95 H+ + 53.9457 Phosphate + 0.773903 Diphosphate  (cytosol)

6. Anthranilate synthase (NH3) (ANSN)
   Chorismate + Ammonia -> Anthranilate + H2O + Pyruvate  (cytosol)
   Genes: k141_34_197

7. Pyruvate acetaldehydetransferase (decarboxylating) (ACLSa_1)
   2 H+ + Pyruvate + Thiamine diphosphate -> 2-(alpha-Hydroxyethyl)thiamine diphosphate + CO2  (cytosol)
   Genes: k141_34_74

8. 2-aceto-2-hydroxybutanoate synthase (ACHBS2)
   2-(alpha-Hydroxyethyl)thiamine diphosphate + 2-Oxobutanoate -> (S)-2-Aceto-2-hydroxybutanoate + H+ + Thiamine diphosphate  (cytosol)
   Genes: k141_34_74

9. PDC
   2-(alpha-Hydroxyethyl)thiamine diphosphate <-> Acetaldehyde + Thiamine diphosphate  (cytosol)

10. Acetolactate synthase (ACLSb_1)
   2-(alpha-Hydroxyethyl)thiamine diphosphate + Pyruvate -> (S)-2-Acetolactate + H+ + Thiamine diphosphate  (cytosol)
   Genes: k141_34_74

11. L-aspartate oxidase (deaminating; oxaloacetate) (ASPO5_2)
   L-Aspartate + H2O + O2 -> Hydrogen peroxide + H+ + Ammonia + Oxaloacetate  (cytosol)
   Genes: k141_23_41

12. Catalase  periplasm (CATpp)
   2 Hydrogen peroxide -> 2 H2O + O2  (periplasm)
   Genes: k141_46_80

13. CTP synthase (NH3) (CTPS1_2)
   ATP + Ammonia + UTP -> ADP + CTP + H+ + Phosphate  (cytosol)
   Genes: k141_40_188

14. Cysteine lyase (nadph) (CYSLY3)
   L-Cysteine + H+ + Nicotinamide adenine dinucleotide phosphate - reduced -> L-Alanine + Hydrogen sulfide + Nicotinamide adenine dinucleotide phosphate  (cytosol)
   Genes: k141_27_15

15. FGFT
   N2-Formyl-N1-(5-phospho-D-ribosyl)glycinamide + 2 H+ + 5,6,7,8-Tetrahydrofolate -> N1-(5-Phospho-D-ribosyl)glycinamide + H2O + 5,10-Methenyltetrahydrofolate  (cytosol)
   Genes: k141_17_3

16. Aldose 1 epimerase (GALM)
   D-Galactose <-> Alpha D galactose  (cytosol)
   Genes: k141_25_67

17. Galactokinase (GALK2)
   Alpha D galactose + ATP -> ADP + Alpha-D-Galactose 1-phosphate + H+  (cytosol)
   Genes: k141_39_12

18. Glutamine synthetase (GLNS_1)
   ATP + L-Glutamate + Ammonia -> ADP + L-Glutamine + Phosphate  (cytosol)
   Genes: k141_17_27

19. Glutamyl tRNA synthetase (GLUTRS_2)
   ATP + L-Glutamate + TRNA (Glu) -> AMP + L-Glutamyl-tRNA(Glu) + Diphosphate  (cytosol)
   Genes: k141_46_262

20. Glycine oxidase (GOX)
   Glycine + H2O + O2 -> Glyoxylate + Hydrogen peroxide + H+ + Ammonia  (cytosol)
   Genes: k141_12_144

21. Carboxylic acid dissociation (H2CO3D2)
   H+ + Bicarbonate <-> Carbonic acid  (cytosol)
   Genes: none (spontaneous)

22. Histidinol dehydrogenase (HISTDa_1)
   L-Histidinol + Nicotinamide adenine dinucleotide -> 2 H+ + L-Histidinal + Nicotinamide adenine dinucleotide - reduced  (cytosol)
   Genes: k141_34_11

23. Histidinal dehydrogenase (HISTDb_1)
   H2O + L-Histidinal + Nicotinamide adenine dinucleotide -> H+ + L-Histidine + Nicotinamide adenine dinucleotide - reduced  (cytosol)
   Genes: k141_34_11

24. Hydroxymethylbilane synthase (HMBS_1)
   H2O + 4 Porphobilinogen -> 4 H+ + Hydroxymethylbilane + 4 Ammonia  (cytosol)
   Genes: k141_40_94

25. 2C-methyl-D-erythritol 2,4 cyclodiphosphate dehydratase (FRDX) (MECDPDH3_syn)
   2-C-methyl-D-erythritol 2,4-cyclodiphosphate + 2 Reduced ferredoxin + H+ -> 2 Oxidized ferredoxin + 1-hydroxy-2-methyl-2-(E)-butenyl 4-diphosphate + H2O  (cytosol)
   Genes: k141_25_33

26. NADH peroxidase (NADHPO), EC 1.11.1.1
   Hydrogen peroxide + H+ + Nicotinamide adenine dinucleotide - reduced -> 2 H2O + Nicotinamide adenine dinucleotide  (cytosol)
   Genes: k141_25_53

27. Naphthoate synthase a (NPHSa)
   H+ + O-Succinylbenzoyl-CoA -> 1,4-Dihydroxy-2-naphthoyl-CoA + H2O  (cytosol)
   Genes: k141_28_243

28. Naphthoate synthase b (NPHSb)
   1,4-Dihydroxy-2-naphthoyl-CoA + H2O -> Coenzyme A + 1,4-Dihydroxy-2-naphthoate + H+  (cytosol)

29. Pyrodoxine-5-phosphate synthase a (PDX5PSa)
   Nicotinamide adenine dinucleotide + O-Phospho-4-hydroxy-L-threonine -> 2-Amino-3-oxo-4-phosphonooxybutyrate + H+ + Nicotinamide adenine dinucleotide - reduced  (cytosol)
   Genes: k141_34_249

30. Pyrodoxine-5-phosphate synthase b (PDX5PSb)
   2-Amino-3-oxo-4-phosphonooxybutyrate + H+ -> 3-Amino-2-oxopropyl phosphate + CO2  (cytosol)

31. Pyrodoxine-5-phosphate synthase c (PDX5PSc)
   3-Amino-2-oxopropyl phosphate + 1-deoxy-D-xylulose 5-phosphate <-> 2 H2O + H+ + Pyridoxine 5'-phosphate + Phosphate  (cytosol)
   Genes: k141_7_67

32. Prenyl transferase (PREN)
   Farnesyl diphosphate + 4 Isopentenyl diphosphate -> All-trans-Heptaprenyl diphosphate + 4 Diphosphate  (cytosol)
   Genes: k141_34_128

33. L-threonine deaminase (THRD_L_1)
   L-Threonine -> 2-Oxobutanoate + H+ + Ammonia  (cytosol)
   Genes: k141_12_2

34. Tryptophan synthase (TRPS3_1)
   C'-(3-Indolyl)-glycerol 3-phosphate -> Glyceraldehyde 3-phosphate + Indole  (cytosol)
   Genes: k141_34_192 and k141_34_193

35. Tryptophan synthase (TRPS2_1)
   Indole + L-Serine <-> H2O + L-Tryptophan  (cytosol)
   Genes: k141_34_192 and k141_34_193

36. Aromatic amino acid aminotransferase phenylalanine (araphe3)
   Indolepyruvate + L-Phenylalanine <-> Phenylpyruvate + L-Tryptophan  (cytosol)
   Genes: k141_46_374

37. Aromatic amino acid aminotransferase phenylalanine (araphe1)
   4-Methyl-2-oxopentanoate + L-Phenylalanine <-> L-Leucine + Phenylpyruvate  (cytosol)
   Genes: k141_46_374

38. Aromatic amino acid aminotransferase tryptophan (aratry1)
   4-Methyl-2-oxopentanoate + L-Tryptophan <-> Indolepyruvate + L-Leucine  (cytosol)
   Genes: k141_46_374

39. Aromatic amino acid aminotransferase tryptophan (aratry2)
   (S)-3-Methyl-2-oxopentanoate + L-Tryptophan <-> L-Isoleucine + Indolepyruvate  (cytosol)
   Genes: k141_46_374

40. Aromatic amino acid aminotransferase phenylalanine (araphe2)
   (S)-3-Methyl-2-oxopentanoate + L-Phenylalanine <-> L-Isoleucine + Phenylpyruvate  (cytosol)
   Genes: k141_46_374

41. Aromatic amino acid aminotransferase tyrosine (aratyr2)
   (S)-3-Methyl-2-oxopentanoate + L-Tyrosine <-> 3-(4-Hydroxyphenyl)pyruvate + L-Isoleucine  (cytosol)
   Genes: k141_46_374

42. Aromatic amino acid aminotransferase tyrosine (aratyr1)
   4-Methyl-2-oxopentanoate + L-Tyrosine <-> 3-(4-Hydroxyphenyl)pyruvate + L-Leucine  (cytosol)
   Genes: k141_46_374

43. Aromatic amino acid aminotransferase tyrosine (aratyr3)
   Phenylpyruvate + L-Tyrosine <-> 3-(4-Hydroxyphenyl)pyruvate + L-Phenylalanine  (cytosol)
   Genes: k141_46_374

44. Aromatic amino acid aminotransferase tyrosine (aratyr4)
   Indolepyruvate + L-Tyrosine <-> 3-(4-Hydroxyphenyl)pyruvate + L-Tryptophan  (cytosol)
   Genes: k141_46_374

45. L-phenylalanine oxidoreductase (decarboxylating) (PHEOR)
   O2 + L-Phenylalanine -> CO2 + H2O + 2 Phenylacetamide  (cytosol)

46. Amidase (AMID2_1)
   H2O + 2 Phenylacetamide -> H+ + Ammonia + Phenylacetic acid  (cytosol)
   Genes: k141_46_363

Genes: k141_34_74, k141_12_120, k141_46_307, k141_46_363, k141_34_197, k141_23_41, k141_46_80, k141_40_188, k141_27_15, k141_17_3, k141_39_12, k141_25_67, k141_17_27, k141_46_262, k141_12_144, k141_34_11, k141_40_94, k141_25_33, k141_25_53, k141_28_243, k141_34_249, k141_7_67, k141_34_128, k141_12_2, k141_34_192, k141_34_193, k141_46_374